A KEGG organism pathway
Organism: Rhodopseudomonas palustris BisB18 (Prokaryotes > Bacteria > Alphaproteobacteria > Rhodopseudomonas)
Derived from the reference map by orthology, which does not show that the pathway is active here.

Reaction sequence 1
(1) Pyruvate => (S)-2-Acetolactate. (S)-2-Acetolactate + CO2 <=> 2 Pyruvate (R00226, EC 2.2.1.6). Catalysed by acetolactate synthase I/II/III large subunit: RPC_1693, RPC_2090, RPC_3255, RPC_3491, RPC_4260; acetolactate synthase I/III small subunit: RPC_3253.
(2) (S)-2-Acetolactate <=> 3-Hydroxy-3-methyl-2-oxobutanoic acid (R05071, EC 1.1.1.86). Catalysed by ketol-acid reductoisomerase: RPC_3248.
(3) 3-Hydroxy-3-methyl-2-oxobutanoic acid => (R)-2,3-Dihydroxy-3-methylbutanoate. (R)-2,3-Dihydroxy-3-methylbutanoate + NADP+ <=> 3-Hydroxy-3-methyl-2-oxobutanoic acid + NADPH + H+ (R04440, EC 1.1.1.86). Catalysed by ketol-acid reductoisomerase: RPC_3248.
  Alternative to steps 2-3: (S)-2-Acetolactate => (R)-2,3-Dihydroxy-3-methylbutanoate. (R)-2,3-Dihydroxy-3-methylbutanoate + NADP+ <=> (S)-2-Acetolactate + NADPH + H+ (R04439, EC 1.1.1.86). Catalysed by ketol-acid reductoisomerase: RPC_3248.
(4) (R)-2,3-Dihydroxy-3-methylbutanoate => 3-Methyl-2-oxobutanoic acid. (R)-2,3-Dihydroxy-3-methylbutanoate <=> 3-Methyl-2-oxobutanoic acid + H2O (R04441, EC 4.2.1.9). Catalysed by dihydroxy-acid dehydratase: RPC_2494, RPC_4321, RPC_4380.
(5) 3-Methyl-2-oxobutanoic acid <=> L-Valine. L-Valine + 2-Oxoglutarate <=> 3-Methyl-2-oxobutanoic acid + L-Glutamate (R01214, EC 2.6.1.42). Catalysed by branched-chain amino acid aminotransferase: RPC_0132, RPC_1388.
(6) New starting compound: 2-Oxobutanoate => (S)-2-Aceto-2-hydroxybutanoate. Pyruvate + 2-Oxobutanoate <=> (S)-2-Aceto-2-hydroxybutanoate + CO2 (R08648, EC 2.2.1.6). Catalysed by acetolactate synthase I/II/III large subunit: RPC_1693, RPC_2090, RPC_3255, RPC_3491, RPC_4260; acetolactate synthase I/III small subunit: RPC_3253.
(7) (S)-2-Aceto-2-hydroxybutanoate <=> (R)-3-Hydroxy-3-methyl-2-oxopentanoate (R05069, EC 1.1.1.86). Catalysed by ketol-acid reductoisomerase: RPC_3248.
(8) (R)-3-Hydroxy-3-methyl-2-oxopentanoate => (R)-2,3-Dihydroxy-3-methylpentanoate. (R)-2,3-Dihydroxy-3-methylpentanoate + NADP+ <=> (R)-3-Hydroxy-3-methyl-2-oxopentanoate + NADPH + H+ (R05068, EC 1.1.1.86). Catalysed by ketol-acid reductoisomerase: RPC_3248.
(9) (R)-2,3-Dihydroxy-3-methylpentanoate => (S)-3-Methyl-2-oxopentanoic acid. (R)-2,3-Dihydroxy-3-methylpentanoate <=> (S)-3-Methyl-2-oxopentanoic acid + H2O (R05070, EC 4.2.1.9). Catalysed by dihydroxy-acid dehydratase: RPC_2494, RPC_4321, RPC_4380.
(10) (S)-3-Methyl-2-oxopentanoic acid <=> L-Isoleucine. L-Isoleucine + 2-Oxoglutarate <=> (S)-3-Methyl-2-oxopentanoic acid + L-Glutamate (R02199, EC 2.6.1.42). Catalysed by branched-chain amino acid aminotransferase: RPC_0132, RPC_1388.

Reaction sequence 2
(1) Oxaloacetate + Acetyl-CoA => Citrate. Citrate + CoA <=> Acetyl-CoA + H2O + Oxaloacetate (R00351, EC 2.3.3.1, 2.3.3.5). Catalysed by citrate synthase: RPC_2450; 2-methylcitrate synthase: RPC_3511.
(2) Citrate => Isocitrate. Citrate <=> cis-Aconitate + H2O (R01325, EC 4.2.1.3). Catalysed by aconitate hydratase A / 2-methylisocitrate dehydratase: RPC_0204. Then: Isocitrate <=> cis-Aconitate + H2O (R01900, EC 4.2.1.3). Catalysed by aconitate hydratase A / 2-methylisocitrate dehydratase: RPC_0204. Alternatively: Citrate <=> Isocitrate (R01324, EC 4.2.1.3). Catalysed by aconitate hydratase A / 2-methylisocitrate dehydratase: RPC_0204.
(3) Isocitrate => 2-Oxoglutarate. Isocitrate + NADP+ <=> Oxalosuccinate + NADPH + H+ (R01899, EC 1.1.1.42). Catalysed by isocitrate dehydrogenase: RPC_1576. Then: Oxalosuccinate <=> 2-Oxoglutarate + CO2 (R00268, EC 1.1.1.42). Catalysed by isocitrate dehydrogenase: RPC_1576. Alternatively: Isocitrate + NADP+ <=> 2-Oxoglutarate + CO2 + NADPH + H+ (R00267, EC 1.1.1.42). Catalysed by isocitrate dehydrogenase: RPC_1576.

Reaction sequence 3
(1) L-Glutamate => N-Acetyl-L-glutamate. Acetyl-CoA + L-Glutamate <=> CoA + N-Acetyl-L-glutamate (R00259, EC 2.3.1.1). Catalysed by glutamate N-acetyltransferase / amino-acid N-acetyltransferase: RPC_0524.
(2) N-Acetyl-L-glutamate => N-Acetyl-L-glutamate 5-phosphate. ATP + N-Acetyl-L-glutamate <=> ADP + N-Acetyl-L-glutamate 5-phosphate (R02649, EC 2.7.2.8). Catalysed by acetylglutamate kinase: RPC_0814.
(3) N-Acetyl-L-glutamate 5-phosphate => N-Acetyl-L-glutamate 5-semialdehyde. N-Acetyl-L-glutamate 5-semialdehyde + Orthophosphate + NADP+ <=> N-Acetyl-L-glutamate 5-phosphate + NADPH + H+ (R03443, EC 1.2.1.38). Catalysed by N-acetyl-gamma-glutamyl-phosphate reductase: RPC_2823.
(4) N-Acetyl-L-glutamate 5-semialdehyde => N-Acetylornithine. N-Acetylornithine + 2-Oxoglutarate <=> N-Acetyl-L-glutamate 5-semialdehyde + L-Glutamate (R02283, EC 2.6.1.11). Catalysed by acetylornithine/N-succinyldiaminopimelate aminotransferase: RPC_4916.
(5) N-Acetylornithine => L-Ornithine. N-Acetylornithine + H2O <=> Acetate + L-Ornithine (R00669, EC 3.5.1.16). Catalysed by acetylornithine deacetylase: RPC_2352, RPC_3492. Alternatively: N-Acetylornithine + L-Glutamate <=> L-Ornithine + N-Acetyl-L-glutamate (R02282, EC 2.3.1.35). Catalysed by glutamate N-acetyltransferase / amino-acid N-acetyltransferase: RPC_0524.

Reaction sequence 4
(1) 3-Methyl-2-oxobutanoic acid + Acetyl-CoA => alpha-Isopropylmalate. alpha-Isopropylmalate + CoA <=> Acetyl-CoA + 3-Methyl-2-oxobutanoic acid + H2O (R01213, EC 2.3.3.13). Catalysed by 2-isopropylmalate synthase: RPC_2089, RPC_3235.
(2) alpha-Isopropylmalate => (2R,3S)-3-Isopropylmalate. alpha-Isopropylmalate <=> 2-Isopropylmaleate + H2O (R03968, EC 4.2.1.33). Catalysed by 3-isopropylmalate/(R)-2-methylmalate dehydratase large subunit: RPC_0227; 3-isopropylmalate/(R)-2-methylmalate dehydratase small subunit: RPC_0230. Then: (2R,3S)-3-Isopropylmalate <=> 2-Isopropylmaleate + H2O (R04001, EC 4.2.1.33). Catalysed by 3-isopropylmalate/(R)-2-methylmalate dehydratase large subunit: RPC_0227; 3-isopropylmalate/(R)-2-methylmalate dehydratase small subunit: RPC_0230.
(3) (2R,3S)-3-Isopropylmalate => 4-Methyl-2-oxopentanoate. (2R,3S)-3-Isopropylmalate + NAD+ <=> (2S)-2-Isopropyl-3-oxosuccinate + NADH + H+ (R04426, EC 1.1.1.85). Catalysed by 3-isopropylmalate dehydrogenase: RPC_0240. Then: 4-Methyl-2-oxopentanoate + CO2 <=> (2S)-2-Isopropyl-3-oxosuccinate (R01652). Non-enzymatic.

Reaction sequence 5
(1) Pyruvate + Thiamin diphosphate => 2-(alpha-Hydroxyethyl)thiamine diphosphate. Pyruvate + Thiamin diphosphate <=> 2-(alpha-Hydroxyethyl)thiamine diphosphate + CO2 (R00014, EC 1.2.4.1, 2.2.1.6). Catalysed by pyruvate dehydrogenase E1 component subunit alpha: RPC_2489; pyruvate dehydrogenase E1 component subunit beta: RPC_2490; acetolactate synthase I/II/III large subunit: RPC_1693, RPC_2090, RPC_3255, RPC_3491, RPC_4260; acetolactate synthase I/III small subunit: RPC_3253.
(2) 2-(alpha-Hydroxyethyl)thiamine diphosphate + Enzyme N6-(lipoyl)lysine <=> [Dihydrolipoyllysine-residue acetyltransferase] S-acetyldihydrolipoyllysine + Thiamin diphosphate (R03270, EC 1.2.4.1). Catalysed by pyruvate dehydrogenase E1 component subunit alpha: RPC_2489; pyruvate dehydrogenase E1 component subunit beta: RPC_2490.
(3) [Dihydrolipoyllysine-residue acetyltransferase] S-acetyldihydrolipoyllysine => Acetyl-CoA + Enzyme N6-(dihydrolipoyl)lysine. Acetyl-CoA + Enzyme N6-(dihydrolipoyl)lysine <=> CoA + [Dihydrolipoyllysine-residue acetyltransferase] S-acetyldihydrolipoyllysine (R02569, EC 2.3.1.12). Catalysed by pyruvate dehydrogenase E2 component (dihydrolipoyllysine-residue acetyltransferase): RPC_2492.
  Alternative to steps 1-3: Pyruvate => Acetyl-CoA. Pyruvate + CoA + NAD+ <=> Acetyl-CoA + CO2 + NADH + H+ (R00209, EC 1.2.1.104). Catalysed by pyruvate dehydrogenase E1 component subunit alpha: RPC_2489; pyruvate dehydrogenase E1 component subunit beta: RPC_2490; dihydrolipoyl dehydrogenase: RPC_0183, RPC_2493; pyruvate dehydrogenase E2 component (dihydrolipoyllysine-residue acetyltransferase): RPC_2492. Alternatively: 2 Reduced ferredoxin + Acetyl-CoA + CO2 + 2 H+ <=> 2 Oxidized ferredoxin + Pyruvate + CoA (R01196, EC 1.2.7.1, 1.2.7.11). Catalysed by 2-oxoglutarate/2-oxoacid ferredoxin oxidoreductase subunit alpha: RPC_0695; 2-oxoglutarate/2-oxoacid ferredoxin oxidoreductase subunit beta: RPC_0696; pyruvate-ferredoxin/flavodoxin oxidoreductase: RPC_0704. Alternatively: Pyruvate + CoA + Oxidized flavodoxin <=> Acetyl-CoA + CO2 + Reduced flavodoxin (R10866, EC 1.2.8.1). Catalysed by pyruvate-ferredoxin/flavodoxin oxidoreductase: RPC_0704.
(4) Enzyme N6-(dihydrolipoyl)lysine => Enzyme N6-(lipoyl)lysine. Enzyme N6-(dihydrolipoyl)lysine + NAD+ <=> Enzyme N6-(lipoyl)lysine + NADH + H+ (R07618, EC 1.8.1.4). Catalysed by dihydrolipoyl dehydrogenase: RPC_0183, RPC_2493.

Reaction sequence 6 (genes listed for only part of it)
(1) Pyruvate => (R)-2-Methylmalate. Reaction R07399. No gene is listed for this step.
(2) (R)-2-Methylmalate => 2-Methylmaleate. (R)-2-Methylmalate <=> 2-Methylmaleate + H2O (R03896, EC 4.2.1.35). Catalysed by 3-isopropylmalate/(R)-2-methylmalate dehydratase large subunit: RPC_0227; 3-isopropylmalate/(R)-2-methylmalate dehydratase small subunit: RPC_0230.
(3) 2-Methylmaleate => D-erythro-3-Methylmalate. 2-Methylmaleate + H2O <=> D-erythro-3-Methylmalate (R03898, EC 4.2.1.35). Catalysed by 3-isopropylmalate/(R)-2-methylmalate dehydratase large subunit: RPC_0227; 3-isopropylmalate/(R)-2-methylmalate dehydratase small subunit: RPC_0230.
(4) D-erythro-3-Methylmalate => 2-Oxobutanoate. 2-Oxobutanoate + CO2 + NADH + H+ <=> D-erythro-3-Methylmalate + NAD+ (R00994, EC 1.1.1.85). Catalysed by 3-isopropylmalate dehydrogenase: RPC_0240.

Further reactions
  L-Aspartate => 4-Phospho-L-aspartate. ATP + L-Aspartate <=> ADP + 4-Phospho-L-aspartate (R00480, EC 2.7.2.4). Catalysed by aspartate kinase: RPC_0514.
  4-Phospho-L-aspartate => L-Aspartate 4-semialdehyde. L-Aspartate 4-semialdehyde + Orthophosphate + NADP+ <=> 4-Phospho-L-aspartate + NADPH + H+ (R02291, EC 1.2.1.11). Catalysed by aspartate-semialdehyde dehydrogenase: RPC_0237.
  Links 2-Oxoglutarate + L-Phenylalanine and L-Glutamate + Phenylpyruvate. L-Phenylalanine + 2-Oxoglutarate <=> Phenylpyruvate + L-Glutamate (R00694, EC 2.6.1.1). Catalysed by aspartate aminotransferase: RPC_4122.
  Links 2-Oxoglutarate + L-Tyrosine and L-Glutamate + 3-(4-Hydroxyphenyl)pyruvate. L-Tyrosine + 2-Oxoglutarate <=> 3-(4-Hydroxyphenyl)pyruvate + L-Glutamate (R00734, EC 2.6.1.1). Catalysed by aspartate aminotransferase: RPC_4122.
  2-Oxoglutarate => Succinyl-CoA. 2 Reduced ferredoxin + Succinyl-CoA + CO2 + 2 H+ <=> 2 Oxidized ferredoxin + 2-Oxoglutarate + CoA (R01197, EC 1.2.7.11, 1.2.7.3). Catalysed by 2-oxoglutarate/2-oxoacid ferredoxin oxidoreductase subunit alpha: RPC_0695; 2-oxoglutarate/2-oxoacid ferredoxin oxidoreductase subunit beta: RPC_0696; 2-oxoglutarate ferredoxin oxidoreductase subunit gamma: RPC_0697.
  2-Oxoglutarate => Succinyl-CoA. 2-Oxoglutarate + CoA + NAD+ <=> Succinyl-CoA + CO2 + NADH + H+ (R08549, EC 1.2.1.105). Catalysed by 2-oxoglutarate dehydrogenase E1 component: RPC_0191; dihydrolipoyl dehydrogenase: RPC_0183, RPC_2493; 2-oxoglutarate dehydrogenase E2 component (dihydrolipoamide succinyltransferase): RPC_0190.
  2-Oxoadipate => Glutaryl-CoA. 2-Oxoadipate + CoA + NAD+ <=> Glutaryl-CoA + CO2 + NADH + H+ (R01933, EC 1.2.1.-). Catalysed by dihydrolipoyl dehydrogenase: RPC_0183, RPC_2493; 2-oxoglutarate dehydrogenase E2 component (dihydrolipoamide succinyltransferase): RPC_0190.
  3-Methyl-2-oxobutanoic acid => 2-Methylpropanoyl-CoA. 3-Methyl-2-oxobutanoic acid + CoA + NAD+ <=> 2-Methylpropanoyl-CoA + CO2 + NADH + H+ (R01210, EC 1.2.1.25). Catalysed by dihydrolipoyl dehydrogenase: RPC_0183, RPC_2493.
  2-Oxobutanoate <=> (S)-2-Aminobutanoate. (S)-2-Aminobutanoate + 2-Oxoglutarate <=> 2-Oxobutanoate + L-Glutamate (R10991, EC 2.6.1.42). Catalysed by branched-chain amino acid aminotransferase: RPC_0132, RPC_1388.
  (S)-3-Methyl-2-oxopentanoic acid => (S)-2-Methylbutanoyl-CoA. (S)-3-Methyl-2-oxopentanoic acid + CoA + NAD+ <=> (S)-2-Methylbutanoyl-CoA + CO2 + NADH + H+ (R03171, EC 1.2.1.25). Catalysed by dihydrolipoyl dehydrogenase: RPC_0183, RPC_2493.
  Oxaloacetate <=> L-Aspartate. L-Aspartate + 2-Oxoglutarate <=> Oxaloacetate + L-Glutamate (R00355, EC 2.6.1.1). Catalysed by aspartate aminotransferase: RPC_4122.
  alpha-Isopropylmalate => (2R,3S)-3-Isopropylmalate. (2R,3S)-3-Isopropylmalate <=> alpha-Isopropylmalate (R10170, EC 4.2.1.33). Catalysed by 3-isopropylmalate/(R)-2-methylmalate dehydratase large subunit: RPC_0227; 3-isopropylmalate/(R)-2-methylmalate dehydratase small subunit: RPC_0230.
  (2R,3S)-3-Isopropylmalate => 4-Methyl-2-oxopentanoate. (2R,3S)-3-Isopropylmalate + NAD+ <=> 4-Methyl-2-oxopentanoate + CO2 + NADH + H+ (R10052, EC 1.1.1.85). Catalysed by 3-isopropylmalate dehydrogenase: RPC_0240.
  4-Methyl-2-oxopentanoate <=> L-Leucine. L-Leucine + 2-Oxoglutarate <=> 4-Methyl-2-oxopentanoate + L-Glutamate (R01090, EC 2.6.1.42). Catalysed by branched-chain amino acid aminotransferase: RPC_0132, RPC_1388.
  4-Methyl-2-oxopentanoate => 3-Methylbutanoyl-CoA. 4-Methyl-2-oxopentanoate + CoA + NAD+ <=> 3-Methylbutanoyl-CoA + CO2 + NADH + H+ (R01651, EC 1.2.1.25). Catalysed by dihydrolipoyl dehydrogenase: RPC_0183, RPC_2493.
  L-Alanine <=> Pyruvate. L-Alanine + Glyoxylate <=> Pyruvate + Glycine (R00369, EC 2.6.1.44). Catalysed by alanine-glyoxylate transaminase / serine-glyoxylate transaminase / serine-pyruvate transaminase: RPC_4689.
  2-(2'-Methylthio)ethylmalic acid <=> 3-(2'-Methylthio)ethylmalic acid (R08620, EC 4.2.1.170). Catalysed by 3-isopropylmalate/(R)-2-methylmalate dehydratase large subunit: RPC_0227.
  Links 2-Oxo-5-methylthiopentanoic acid and Homomethionine. 2-Oxo-5-methylthiopentanoic acid + L-Amino acid <=> Homomethionine + 2-Oxo acid (R08622, EC 2.6.1.-). Catalysed by branched-chain amino acid aminotransferase: RPC_0132, RPC_1388.
  2-(3'-Methylthio)propylmalic acid <=> 3-(3'-Methylthio)propylmalic acid (R08624, EC 4.2.1.170). Catalysed by 3-isopropylmalate/(R)-2-methylmalate dehydratase large subunit: RPC_0227.
  Links 2-Oxo-6-methylthiohexanoic acid and Dihomomethionine. 2-Oxo-6-methylthiohexanoic acid + L-Amino acid <=> Dihomomethionine + 2-Oxo acid (R08626, EC 2.6.1.-). Catalysed by branched-chain amino acid aminotransferase: RPC_0132, RPC_1388.
  2-(4'-Methylthio)butylmalic acid <=> 3-(4'-Methylthio)butylmalic acid (R08628, EC 4.2.1.170). Catalysed by 3-isopropylmalate/(R)-2-methylmalate dehydratase large subunit: RPC_0227.
  2-(5'-Methylthio)pentylmalic acid <=> 3-(5'-Methylthio)pentylmalic acid (R08634, EC 4.2.1.170). Catalysed by 3-isopropylmalate/(R)-2-methylmalate dehydratase large subunit: RPC_0227.
  2-(6'-Methylthio)hexylmalic acid <=> 3-(6'-Methylthio)hexylmalic acid (R08641, EC 4.2.1.170). Catalysed by 3-isopropylmalate/(R)-2-methylmalate dehydratase large subunit: RPC_0227.
  2-(7'-Methylthio)heptylmalic acid <=> 3-(7'-Methylthio)heptylmalic acid (R08645, EC 4.2.1.170). Catalysed by 3-isopropylmalate/(R)-2-methylmalate dehydratase large subunit: RPC_0227.

Name of this pathway: 2-Oxocarboxylic acid metabolism - Rhodopseudomonas palustris BisB18
KEGG pathway rpc01210
Class: Pathway map

2-Oxocarboxylic acids, also called 2-oxo acids and alpha-keto acids, are the most elementary set of metabolites that includes pyruvate (2-oxopropanoate), 2-oxobutanoate, oxaloacetate (2-oxosuccinate) and 2-oxoglutarate. This diagram illustrates the architecture of chain extension and modification reaction modules for 2-oxocarboxylic acids. The chain extension module RM001 is a tricarboxylic pathway where acetyl-CoA derived carbon is used to extend the chain length by one. The chain modification modules RM002 (including RM032) and RM033, together with a reductive amination step (RC00006 or RC00036), generate basic and branched-chain amino acids, respectively. The modification module RM030 is used in the biosynthesis of glucosinolates, a class of plant secondary metabolites, for conversion to oxime followed by addition of thio-glucose moiety. Furthermore, the chain extension from 2-oxoadipate to 2-oxosuberate is followed by coenzyme B biosynthesis in methonogenic archaea.

Modules complete in this genome
  Valine/isoleucine biosynthesis, pyruvate => valine / 2-oxobutanoate => isoleucine (M00019)
  Ornithine biosynthesis, glutamate => ornithine (M00028)
  Citrate cycle, first carbon oxidation, oxaloacetate => 2-oxoglutarate (M00010)
  Citrate cycle, second carbon oxidation, 2-oxoglutarate => oxaloacetate (M00011)
  Leucine biosynthesis, 2-oxoisovalerate => 2-oxoisocaproate (M00432)
  Pyruvate oxidation, pyruvate => acetyl-CoA (M00307)
